Arginine biosynthesis - Prochlorococcus marinus MIT 9301
KEGG pathway pmg00220
Organism: Prochlorococcus marinus MIT 9301 (Prokaryotes > Bacteria > Cyanobacteriota > Prochlorococcus)
Genes are placed on KEGG's reference pathway by orthology. The organism may not use every step.
Class: Metabolism > Amino acid metabolism

[Ornithine biosynthesis, glutamate => ornithine (module M00028, complete in this genome)]
1. L-Glutamate => N-Acetyl-L-glutamate. Acetyl-CoA + L-Glutamate <=> CoA + N-Acetyl-L-glutamate (R00259, EC 2.3.1.1). Catalysed by glutamate N-acetyltransferase / amino-acid N-acetyltransferase: argJ (P9301_00531).
2. N-Acetyl-L-glutamate => N-Acetyl-L-glutamate 5-phosphate. ATP + N-Acetyl-L-glutamate <=> ADP + N-Acetyl-L-glutamate 5-phosphate (R02649, EC 2.7.2.8). Catalysed by acetylglutamate kinase: argB (P9301_05261).
3. N-Acetyl-L-glutamate 5-phosphate => N-Acetyl-L-glutamate 5-semialdehyde. N-Acetyl-L-glutamate 5-semialdehyde + Orthophosphate + NADP+ <=> N-Acetyl-L-glutamate 5-phosphate + NADPH + H+ (R03443, EC 1.2.1.38). Catalysed by N-acetyl-gamma-glutamyl-phosphate reductase: argC (P9301_09671).
4. N-Acetyl-L-glutamate 5-semialdehyde => N-Acetylornithine. N-Acetylornithine + 2-Oxoglutarate <=> N-Acetyl-L-glutamate 5-semialdehyde + L-Glutamate (R02283, EC 2.6.1.11). Catalysed by acetylornithine/N-succinyldiaminopimelate aminotransferase: argD (P9301_14871).
5. N-Acetylornithine <=> L-Ornithine. N-Acetylornithine + L-Glutamate <=> L-Ornithine + N-Acetyl-L-glutamate (R02282, EC 2.3.1.35). Catalysed by glutamate N-acetyltransferase / amino-acid N-acetyltransferase: argJ.

[Arginine biosynthesis, ornithine => arginine (module M00844, complete in this genome)]
1. Carbamoyl phosphate + L-Ornithine => L-Citrulline. Carbamoyl phosphate + L-Ornithine <=> Orthophosphate + L-Citrulline (R01398, EC 2.1.3.3). Catalysed by ornithine carbamoyltransferase: argF (P9301_14481).
2. L-Citrulline + L-Aspartate => N-(L-Arginino)succinate. ATP + L-Citrulline + L-Aspartate <=> AMP + Diphosphate + N-(L-Arginino)succinate (R01954, EC 6.3.4.5). Catalysed by argininosuccinate synthase: argG (P9301_18981).
3. N-(L-Arginino)succinate => L-Arginine + Fumarate. N-(L-Arginino)succinate <=> Fumarate + L-Arginine (R01086, EC 4.3.2.1). Catalysed by argininosuccinate lyase: argH (P9301_00111).

[Ornithine-ammonia cycle (module M00978, partly present)]
1. Ammonia => L-Glutamine. ATP + L-Glutamate + Ammonia <=> ADP + Orthophosphate + L-Glutamine (R00253, EC 6.3.1.2). Catalysed by glutamine synthetase: glnA (P9301_09391).
2. L-Glutamine => Carbamoyl phosphate. 2 ATP + L-Glutamine + HCO3- + H2O <=> 2 ADP + Orthophosphate + L-Glutamate + Carbamoyl phosphate (R00575, EC 6.3.5.5). Catalysed by carbamoyl-phosphate synthase large subunit: carB (P9301_10451); carbamoyl-phosphate synthase small subunit: carA (P9301_09071).
3. Carbamoyl phosphate => L-Citrulline. Reaction R01398 (argF), as in step 1 of module M00844.
4. L-Citrulline => N-(L-Arginino)succinate. Reaction R01954 (argG), as in step 2 of module M00844.
5. N-(L-Arginino)succinate => L-Arginine. Reaction R01086 (argH), as in step 3 of module M00844.
6. L-Arginine => CO2 + Ammonia. Reaction R13308. No gene is listed for this step.

[Further reactions]
* L-Glutamine => Ammonia. L-Glutamine + H2O <=> L-Glutamate + Ammonia (R00256, EC 3.5.1.2, 6.3.5.5). Catalysed by carbamoyl-phosphate synthase large subunit: carB; carbamoyl-phosphate synthase small subunit: carA; phosphoribosylformylglycinamidine synthase subunit PurQ / glutaminase: P9301_08411.
* Urea => Ammonia + HCO3-. Urea + 2 H2O <=> HCO3- + 2 Ammonia (R13420, EC 3.5.1.5). Catalysed by urease subunit alpha: ureC (P9301_08931); urease subunit beta: ureB (P9301_08921); urease subunit gamma: ureA (P9301_08911).
* 2-Oxoglutarate => L-Glutamate. L-Aspartate + 2-Oxoglutarate <=> Oxaloacetate + L-Glutamate (R00355, EC 2.6.1.1). Catalysed by aspartate aminotransferase: aspC (P9301_07271).

[Modules complete in this genome]
* Ornithine biosynthesis, glutamate => ornithine (M00028)
* Arginine biosynthesis, ornithine => arginine (M00844)
